Cardiolipin Biosynthesis CL(20:4(5Z,8Z,11Z,14Z)/20:2(11Z,14Z)/18:2(9Z,12Z)/20:2(11Z,14Z)) (SMP0247053)

Organism: Homo sapiens
Category: Metabolite Pathway / Metabolic

Description:
Cardiolipin (CL) is an important component of the inner mitochondrial membrane where it constitutes about 20% of the total lipid composition. It is essential for the optimal function of numerous enzymes that are involved in mitochondrial energy metabolism (Wikipedia). Cardiolipin biosynthesis occurs mainly in the mitochondria, but there also exists an alternative synthesis route for CDP-diacylglycerol that takes place in the endoplasmic reticulum. This second route may supplement this pathway. All membrane-localized enzymes are coloured dark green in the image. First, dihydroxyacetone phosphate (or glycerone phosphate) from glycolysis is used by the cytosolic enzyme glycerol-3-phosphate dehydrogenase [NAD(+)] to synthesize sn-glycerol 3-phosphate. Second, the mitochondrial outer membrane enzyme glycerol-3-phosphate acyltransferase esterifies an acyl-group to the sn-1 position of sn-glycerol 3-phosphate to form 1-acyl-sn-glycerol 3-phosphate (lysophosphatidic acid or LPA). Third, the enzyme 1-acyl-sn-glycerol-3-phosphate acyltransferase converts LPA into phosphatidic acid (PA or 1,2-diacyl-sn-glycerol 3-phosphate) by esterifying an acyl-group to the sn-2 position of the glycerol backbone. PA is then transferred to the inner mitochondrial membrane to continue cardiolipin synthesis. Fourth, magnesium-dependent phosphatidate cytidylyltransferase catalyzes the conversion of PA into CDP-diacylglycerol. Fifth, CDP-diacylglycerol--glycerol-3-phosphate 3-phosphatidyltransferase synthesizes phosphatidylglycerophosphate (PGP). Sixth, phosphatidylglycerophosphatase and protein-tyrosine phosphatase dephosphorylates PGP to form phosphatidylglycerol (PG). Last, cardiolipin synthase catalyzes the synthesis of cardiolipin by transferring a phosphatidyl group from a second CDP-diacylglycerol to PG. It requires a divalent metal cation cofactor.

Proteins:
Glycerol-3-phosphate dehydrogenase [NAD(+)], cytoplasmic (GPD1, P21695); 1-Acyl-sn-glycerol-3-phosphate acyltransferase epsilon (AGPAT5, Q9NUQ2); Phosphatidate cytidylyltransferase 2 (CDS2, O95674); CDP-diacylglycerol--glycerol-3-phosphate 3-phosphatidyltransferase, mitochondrial (PGS1, Q32NB8); Phosphatidylglycerophosphatase and protein-tyrosine phosphatase 1 (PTPMT1, Q8WUK0); Cardiolipin synthase (CRLS1, Q9UJA2); Glycerol-3-phosphate acyltransferase

Genes in the diagram:
GPAM

Metabolites:
Arachidonyl-CoA; CDP-DG(20:4(5Z,8Z,11Z,14Z)/20:2(11Z,14Z)); Coenzyme A; Cytidine monophosphate; Cytidine triphosphate; Dihydroxyacetone phosphate; Eicosadienoyl-CoA; Glycerol 3-phosphate; Hydrogen Ion; LysoPA(20:4(5Z,8Z,11Z,14Z)/0:0); NAD; NADH; PA(20:4(5Z,8Z,11Z,14Z)/20:2(11Z,14Z)); PG(16:0/16:0); PGP(20:4(5Z,8Z,11Z,14Z)/20:2(11Z,14Z)); Phosphate; Pyrophosphate; Water

Reactions among these elements:
1. Dihydroxyacetone phosphate + NADH => Glycerol 3-phosphate + NAD; catalyst: Glycerol-3-phosphate dehydrogenase [NAD(+)], cytoplasmic (GPD1)
2. Arachidonyl-CoA + Glycerol 3-phosphate => Coenzyme A + LysoPA(20:4(5Z,8Z,11Z,14Z)/0:0); catalyst: Glycerol-3-phosphate acyltransferase (GPAM)
3. LysoPA(20:4(5Z,8Z,11Z,14Z)/0:0) + Eicosadienoyl-CoA => PA(20:4(5Z,8Z,11Z,14Z)/20:2(11Z,14Z)) + Coenzyme A; catalyst: 1-Acyl-sn-glycerol-3-phosphate acyltransferase epsilon (AGPAT5)
4. Cytidine triphosphate + PA(20:4(5Z,8Z,11Z,14Z)/20:2(11Z,14Z)) => Pyrophosphate + CDP-DG(20:4(5Z,8Z,11Z,14Z)/20:2(11Z,14Z)); catalyst: Phosphatidate cytidylyltransferase 2 (CDS2)
5. CDP-DG(20:4(5Z,8Z,11Z,14Z)/20:2(11Z,14Z)) + Glycerol 3-phosphate => PGP(20:4(5Z,8Z,11Z,14Z)/20:2(11Z,14Z)) + Cytidine monophosphate; catalyst: CDP-diacylglycerol--glycerol-3-phosphate 3-phosphatidyltransferase, mitochondrial (PGS1)

References:
PMID 16678169, PMID 21173190, PMID 22409430, PMID 18238778, PMID 24549054, PMID 7772607, PMID 14702039, PMID 17974005